sucrose degradation II (sucrose synthase) in an organism or community that the file does not name
Subsystem of output_orthofinder_from_ec042 (PaulineGHG/aucomana), a genome-scale metabolic model of an organism or community that the file does not name. It holds 3 reactions and 4 genes.

reaction | equation | compartment | EC | gene rule | PMID
GLUC1PURIDYLTRANS-RXN: UTP--glucose-1-phosphate uridylyltransferase | α-D-glucopyranose 1-phosphate + H+ + UTP <-> UDP-α-D-glucose + diphosphate | cytosol | - | (c1700) or (c2567) | -
PHOSPHOGLUCMUT-RXN: phosphoglucomutase | α-D-glucopyranose 1-phosphate <-> D-glucopyranose 6-phosphate | cytosol | - | c0775 | -
PGLUCISOM-RXN: glucose-6-phosphate isomerase | D-glucopyranose 6-phosphate <-> β-D-fructofuranose 6-phosphate | cytosol | - | c4991 | -

Genes: c1700, c2567, c4991, c0775